# Cardiolipin Biosynthesis CL(18:0/20:2(11Z,14Z)/16:0/22:5(4Z,7Z,10Z,13Z,16Z)) (SMP0213006)

Organism: Homo sapiens
Category: Metabolite Pathway / Metabolic

## Description
Cardiolipin (CL) is an important component of the inner mitochondrial membrane where it constitutes about 20% of the total lipid composition. It is essential for the optimal function of numerous enzymes that are involved in mitochondrial energy metabolism (Wikipedia). Cardiolipin biosynthesis occurs mainly in the mitochondria, but there also exists an alternative synthesis route for CDP-diacylglycerol that takes place in the endoplasmic reticulum. This second route may supplement this pathway. All membrane-localized enzymes are coloured dark green in the image. First, dihydroxyacetone phosphate (or glycerone phosphate) from glycolysis is used by the cytosolic enzyme glycerol-3-phosphate dehydrogenase [NAD(+)] to synthesize sn-glycerol 3-phosphate. Second, the mitochondrial outer membrane enzyme glycerol-3-phosphate acyltransferase esterifies an acyl-group to the sn-1 position of sn-glycerol 3-phosphate to form 1-acyl-sn-glycerol 3-phosphate (lysophosphatidic acid or LPA). Third, the enzyme 1-acyl-sn-glycerol-3-phosphate acyltransferase converts LPA into phosphatidic acid (PA or 1,2-diacyl-sn-glycerol 3-phosphate) by esterifying an acyl-group to the sn-2 position of the glycerol backbone. PA is then transferred to the inner mitochondrial membrane to continue cardiolipin synthesis. Fourth, magnesium-dependent phosphatidate cytidylyltransferase catalyzes the conversion of PA into CDP-diacylglycerol. Fifth, CDP-diacylglycerol--glycerol-3-phosphate 3-phosphatidyltransferase synthesizes phosphatidylglycerophosphate (PGP). Sixth, phosphatidylglycerophosphatase and protein-tyrosine phosphatase dephosphorylates PGP to form phosphatidylglycerol (PG). Last, cardiolipin synthase catalyzes the synthesis of cardiolipin by transferring a phosphatidyl group from a second CDP-diacylglycerol to PG. It requires a divalent metal cation cofactor.

## Reactions among these elements
1. Dihydroxyacetone phosphate + NADH => Glycerol 3-phosphate + NAD; catalyst: Glycerol-3-phosphate dehydrogenase [NAD(+)], cytoplasmic (GPD1)
2. LysoPA(18:0/0:0) + Eicosadienoyl-CoA => Coenzyme A + PA(18:0/20:2(11Z,14Z)); catalyst: 1-Acyl-sn-glycerol-3-phosphate acyltransferase epsilon

## Proteins
Glycerol-3-phosphate dehydrogenase [NAD(+)], cytoplasmic (GPD1, P21695); 1-Acyl-sn-glycerol-3-phosphate acyltransferase epsilon (AGPAT5, Q9NUQ2); Phosphatidate cytidylyltransferase 2 (CDS2, O95674); CDP-diacylglycerol--glycerol-3-phosphate 3-phosphatidyltransferase, mitochondrial (PGS1, Q32NB8); Phosphatidylglycerophosphatase and protein-tyrosine phosphatase 1 (PTPMT1, Q8WUK0); Cardiolipin synthase (CRLS1, Q9UJA2); Glycerol-3-phosphate acyltransferase

## Genes in the diagram
GPAM

## Metabolites
CDP-DG(16:0/22:5(4Z,7Z,10Z,13Z,16Z)); Coenzyme A; Cytidine monophosphate; Cytidine triphosphate; Dihydroxyacetone phosphate; Eicosadienoyl-CoA; Glycerol 3-phosphate; Heptadecanoyl-CoA; Hydrogen Ion; LysoPA(18:0/0:0); NAD; NADH; PA(18:0/20:2(11Z,14Z)); PG(16:0/16:0); Phosphate; Pyrophosphate; Water

## References
PMID 16678169, PMID 21173190, PMID 22409430, PMID 18238778, PMID 24549054, PMID 7772607, PMID 14702039, PMID 17974005